Methionine and cysteine metabolism in Enterococcus cecorum DSM 20682 = ATCC 43198
Subsystem of AGORA 1.03 Enterococcus cecorum DSM 20682 = ATCC 43198, a genome-scale metabolic model of Enterococcus cecorum DSM 20682 = ATCC 43198. It holds 24 reactions and 23 genes.

1. homoserine O-trans-acetylase (HSERTA), EC 2.3.1.31
   Acetyl-CoA + L-homoserine <-> O-Acetyl-L-homoserine + CoA  (cytosol)
   Genes: g.29600.CDS.2209

2. O-acetylhomoserine (thiol)-lyase (AHSERL2), EC 2.5.1.49
   O-Acetyl-L-homoserine + Hydrogen sulfide -> acetate + H+ + L-homocysteine  (cytosol)
   Genes: 1121864.3.peg.1685

3. O-Acetyl-L-homoserine acetate-lyase (AHSERL3)
   O-Acetyl-L-homoserine + Reduced thioredoxin + thiosulfate(2-) <-> acetate + H+ + L-homocysteine + Sulfite + Oxidized thioredoxin  (cytosol)
   Genes: 1121864.3.peg.1685

4. cysteine synthase (Thiosulfate) (CYSS3r)
   O-Acetyl-L-serine + Reduced thioredoxin + thiosulfate(2-) <-> acetate + L-cysteine + H+ + Sulfite + Oxidized thioredoxin  (cytosol)
   Genes: 1121864.3.peg.734

5. O-Acetyl-L-homoserine succinate-lyase (adding cysteine) (METB1), EC 2.5.1.48
   O-Acetyl-L-homoserine + L-cysteine -> acetate + L-cystathionine + H+  (cytosol)
   Genes: 1121864.3.peg.2243

6. O-succinylhomoserine lyase reversible (SHSL1r)
   L-cysteine + O-Succinyl-L-homoserine <-> L-cystathionine + H+ + Succinate  (cytosol)
   Genes: 1121864.3.peg.2243

7. O-succinylhomoserine lyase (elimination), reversible (SHSL4r), EC 2.5.1.48, 4.2.99.9, 4.3.1
   H2O + O-Succinyl-L-homoserine <-> 2-Oxobutanoate + H+ + Ammonium + Succinate  (cytosol)
   Genes: g.29600.CDS.1127

8. Adenosylhomocysteinase (AHC)
   S-Adenosyl-L-homocysteine + H2O <-> Adenosine + L-homocysteine  (cytosol)
   Genes: g.29600.CDS.1146 or g.29600.CDS.1660

9. homocysteine S-methyltransferase (HCYSMT), EC 2.1.1, 2.1.1.10
   S-Adenosyl-L-methionine + L-homocysteine -> S-Adenosyl-L-homocysteine + H+ + L-methionine  (cytosol)
   Genes: 1121864.3.peg.273

10. Methyltransferase (5MTHCYST)
   5 Methyltetrahydropteroyltri L glutamate + S-Adenosyl-L-homocysteine + H+ <-> S-Adenosyl-L-methionine + Tetrahydropteroyltri L glutamate  (cytosol)
   Genes: g.29600.CDS.1292

11. S-adenosylhomocysteine nucleosidase reversible (AHCYSNS_r), EC 3.2.2.9
   S-Adenosyl-L-homocysteine + H2O <-> Adenine + S-Ribosyl-L-homocysteine  (cytosol)
   Genes: g.29600.CDS.549 and g.29600.CDS.549

12. ribosylhomocysteinase (RHC)
   H2O + S-Ribosyl-L-homocysteine -> L-homocysteine + D-ribose  (cytosol)

13. Homocysteine Methyltransferase (HCYSMT2), EC 2.1.1.10
   L-homocysteine + S-Methyl-L-methionine -> H+ + 2 L-methionine  (cytosol)
   Genes: g.29600.CDS.1953

14. Methionine Adenosyltransferase (METAT), EC 2.5.1.6
   ATP + H2O + L-methionine -> S-Adenosyl-L-methionine + phosphate + Diphosphate  (cytosol)
   Genes: g.29600.CDS.194

15. 5-MethyltetrahydrofolateL-homocysteine S-methyltransferase (METSr)
   5-Methyltetrahydrofolate + L-homocysteine <-> H+ + L-methionine + 5,6,7,8-Tetrahydrofolate  (cytosol)
   Genes: unknown gene

16. 5 methyltetrahydropteroyltriglutamate homocysteine S methyltransferase (MTHPTGHM)
   5 Methyltetrahydropteroyltri L glutamate + L-homocysteine -> L-methionine + Tetrahydropteroyltri L glutamate  (cytosol)
   Genes: 1121864.3.peg.1709 or 1121864.3.peg.961

17. S-ribosylhomocysteine cleavage enzyme (RHCCE), EC 4.4.1.21
   S-Ribosyl-L-homocysteine -> 4,5-dihydroxy-2,3-pentanedione + L-homocysteine  (cytosol)
   Genes: g.29600.CDS.1877

18. homoserine O-succinyltransferase (HSST), EC 2.3.1.46
   L-homoserine + Succinyl-CoA -> CoA + O-Succinyl-L-homoserine  (cytosol)
   Genes: 1121864.3.peg.439

19. O-succinylhomoserine lyase (H2S), irreversible (SHSL2), EC 2.5.1.-, 2.5.1.48
   Hydrogen sulfide + O-Succinyl-L-homoserine -> H+ + L-homocysteine + Succinate  (cytosol)
   Genes: 1121864.3.peg.2243

20. 3-Mercaptolactate:NAD+ Oxidoreductase (MCLOR)
   3-Mercaptolactate + NAD+ <-> H+ + 3-mercaptopyruvate + NADH  (cytosol)
   Genes: g.29600.CDS.678 or g.29600.CDS.1755 or g.29600.CDS.2070

21. 3-Mercaptopyruvate Sulfurtransferase (MCPST), EC 2.8.1.2
   hydrogen cyanide + 3-mercaptopyruvate -> H+ + pyruvate + thiocyanate  (cytosol)
   Genes: g.29600.CDS.230

22. Serine acetyltransferase (EC 2.3.1.30) (SERATi)
   Acetyl-CoA + L-serine -> O-Acetyl-L-serine + CoA  (cytosol)
   Genes: 1121864.3.peg.2152

23. cysteine synthase (CYSS), EC 2.5.1.47, 2.5.1.65
   O-Acetyl-L-serine + Hydrogen sulfide -> acetate + L-cysteine + H+  (cytosol)
   Genes: 1121864.3.peg.734

24. L-Serine Ammonia-Lyase Ec:4.3.1.17 (r0060)
   L-serine -> Ammonium + pyruvate  (cytosol)
   Genes: g.29600.CDS.2024 and g.29600.CDS.2094

Genes: g.29600.CDS.1292, g.29600.CDS.1146, g.29600.CDS.1660, g.29600.CDS.549, 1121864.3.peg.1685, 1121864.3.peg.734, 1121864.3.peg.273, g.29600.CDS.1953, g.29600.CDS.2209, 1121864.3.peg.439, g.29600.CDS.678, g.29600.CDS.1755, g.29600.CDS.2070, g.29600.CDS.230, g.29600.CDS.194, 1121864.3.peg.2243, 1121864.3.peg.1709, 1121864.3.peg.961, g.29600.CDS.1877, 1121864.3.peg.2152, g.29600.CDS.1127, g.29600.CDS.2024, g.29600.CDS.2094